One subsystem of ecModel_batch (SysBioChalmers/EnzymeConstrained_humanModels), a genome-scale metabolic model of Homo sapiens: 32 reactions and 11 genes.

- H2O [lysosome] + heparan sulfate proteoglycan [lysosome] + 7.9365e-05 prot_Q9Y251 [extracellular] -> L-serine [lysosome] + heparan sulfate, free chain [lysosome]. (No1), encoded by HPSE.
- H2O [lysosome] + heparan sulfate, free chain [lysosome] + 0.00018077 prot_P15586 [extracellular] -> H+ [lysosome] + heparan sulfate, degradation product 1 [lysosome] + sulfate [lysosome]. (No1), encoded by GNS.
- H2O [lysosome] + heparan sulfate, degradation product 1 [lysosome] + 7.0146e-10 prot_P51688 [extracellular] -> H+ [lysosome] + heparan sulfate, degradation product 2 [lysosome] + sulfate [lysosome]. (No1), encoded by SGSH.
- acetyl-CoA [cytosol] + heparan sulfate, degradation product 2 [lysosome] + 1.198e-05 prot_Q68CP4 [extracellular] -> CoA [cytosol] + heparan sulfate, degradation product 3 [lysosome]. (No1), encoded by HGSNAT.
- H2O [lysosome] + heparan sulfate, degradation product 3 [lysosome] + 5.256e-05 prot_P54802 [extracellular] -> heparan sulfate, degradation product 4 [lysosome] + N-acetylglucosamine [lysosome]. (No1), encoded by NAGLU.
- H2O [lysosome] + heparan sulfate, degradation product 4 [lysosome] + 0.00033467 prot_P35475 [extracellular] -> heparan sulfate, degradation product 5 [lysosome] + L-iduronic acid [lysosome]. (No1), encoded by IDUA.
- H2O [lysosome] + heparan sulfate, degradation product 5 [lysosome] + 0.00018077 prot_P15586 [extracellular] -> H+ [lysosome] + heparan sulfate, degradation product 6 [lysosome] + sulfate [lysosome]. (No1), encoded by GNS.
- H2O [lysosome] + heparan sulfate, degradation product 6 [lysosome] + 7.0146e-10 prot_P51688 [extracellular] -> H+ [lysosome] + heparan sulfate, degradation product 7 [lysosome] + sulfate [lysosome]. (No1), encoded by SGSH.
- acetyl-CoA [cytosol] + heparan sulfate, degradation product 7 [lysosome] + 1.198e-05 prot_Q68CP4 [extracellular] -> CoA [cytosol] + heparan sulfate, degradation product 8 [lysosome]. (No1), encoded by HGSNAT.
- H2O [lysosome] + heparan sulfate, degradation product 8 [lysosome] + 5.256e-05 prot_P54802 [extracellular] -> heparan sulfate, degradation product 9 [lysosome] + N-acetylglucosamine [lysosome]. (No1), encoded by NAGLU.
- H2O [lysosome] + heparan sulfate, degradation product 9 [lysosome] + 1.0064e-06 prot_P08236 [extracellular] -> glucuronate [lysosome] + heparan sulfate, degradation product 10 [lysosome]. (No1), encoded by GUSB.
- H2O + heparan sulfate, degradation product 10 -> H+ + heparan sulfate, degradation product 11 + sulfate in the lysosome. HMR_7236, no gene assigned.
- H2O [lysosome] + heparan sulfate, degradation product 11 [lysosome] + 0.00018077 prot_P15586 [extracellular] -> H+ [lysosome] + heparan sulfate, degradation product 12 [lysosome] + sulfate [lysosome]. (No1), encoded by GNS.
- H2O [lysosome] + heparan sulfate, degradation product 12 [lysosome] + 7.0146e-10 prot_P51688 [extracellular] -> H+ [lysosome] + heparan sulfate, degradation product 13 [lysosome] + sulfate [lysosome]. (No1), encoded by SGSH.
- acetyl-CoA [cytosol] + heparan sulfate, degradation product 13 [lysosome] + 1.198e-05 prot_Q68CP4 [extracellular] -> CoA [cytosol] + heparan sulfate, degradation product 14 [lysosome]. (No1), encoded by HGSNAT.
- H2O [lysosome] + heparan sulfate, degradation product 14 [lysosome] + 5.256e-05 prot_P54802 [extracellular] -> heparan sulfate, degradation product 15 [lysosome] + N-acetylglucosamine [lysosome]. (No1), encoded by NAGLU.
- H2O [lysosome] + heparan sulfate, degradation product 15 [lysosome] + 1.2569e-06 prot_P22304 [extracellular] -> H+ [lysosome] + heparan sulfate, degradation product 16 [lysosome] + sulfate [lysosome]. (No1), encoded by IDS.
- H2O [lysosome] + heparan sulfate, degradation product 16 [lysosome] + 0.00033467 prot_P35475 [extracellular] -> heparan sulfate, degradation product 17 [lysosome] + L-iduronic acid [lysosome]. (No1), encoded by IDUA.
- H2O + heparan sulfate, degradation product 17 -> H+ + heparan sulfate, degradation product 18 + sulfate in the lysosome. HMR_7243, no gene assigned.
- H2O [lysosome] + heparan sulfate, degradation product 18 [lysosome] + 7.0146e-10 prot_P51688 [extracellular] -> H+ [lysosome] + heparan sulfate, degradation product 19 [lysosome] + sulfate [lysosome]. (No1), encoded by SGSH.
- acetyl-CoA [cytosol] + heparan sulfate, degradation product 19 [lysosome] + 1.198e-05 prot_Q68CP4 [extracellular] -> CoA [cytosol] + heparan sulfate, degradation product 20 [lysosome]. (No1), encoded by HGSNAT.
- H2O [lysosome] + heparan sulfate, degradation product 20 [lysosome] + 5.256e-05 prot_P54802 [extracellular] -> heparan sulfate, degradation product 21 [lysosome] + N-acetylglucosamine [lysosome]. (No1), encoded by NAGLU.
- H2O [lysosome] + heparan sulfate, degradation product 21 [lysosome] + 1.2569e-06 prot_P22304 [extracellular] -> H+ [lysosome] + heparan sulfate, degradation product 22 [lysosome] + sulfate [lysosome]. (No1), encoded by IDS.
- H2O [lysosome] + heparan sulfate, degradation product 22 [lysosome] + 0.00033467 prot_P35475 [extracellular] -> heparan sulfate, degradation product 23 [lysosome] + L-iduronic acid [lysosome]. (No1), encoded by IDUA.
- H2O + heparan sulfate, degradation product 23 -> H+ + heparan sulfate, degradation product 24 + sulfate in the lysosome. HMR_7249, no gene assigned.
- H2O [lysosome] + heparan sulfate, degradation product 24 [lysosome] + 5.256e-05 prot_P54802 [extracellular] -> heparan sulfate, degradation product 25 [lysosome] + N-acetylglucosamine [lysosome]. (No1), encoded by NAGLU.
- H2O [lysosome] + hyaluronate [lysosome] + 1.0064e-06 prot_P08236 [extracellular] -> glucuronate [lysosome] + hyaluronan degradation product 1 [lysosome]. (No1), encoded by GUSB.
- H2O + hyaluronan degradation product 1 -> pmet_HMR_7572 in the lysosome. (arm), encoded by HEXB or HEXD or HEXA.
- 2.0032e-07 prot_P07686 [extracellular] + pmet_HMR_7572 [lysosome] -> hyaluronan biosynthesis, precursor 1 [lysosome] + N-acetylglucosamine [lysosome]. (No1), encoded by HEXB.
- 2 H2O [lysosome] + hyaluronan biosynthesis, precursor 1 [lysosome] + 1.0064e-06 prot_P08236 [extracellular] -> glucuronate [lysosome] + N-acetylglucosamine [lysosome]. (No1), encoded by GUSB.
- 2.0032e-07 prot_Q8WVB3 [extracellular] + pmet_HMR_7572 [lysosome] -> hyaluronan biosynthesis, precursor 1 [lysosome] + N-acetylglucosamine [lysosome]. (No2), encoded by HEXD.
- 2.0032e-07 prot_P06865 [extracellular] + pmet_HMR_7572 [lysosome] -> hyaluronan biosynthesis, precursor 1 [lysosome] + N-acetylglucosamine [lysosome]. (No3), encoded by HEXA.

Subsystem: Heparan sulfate degradation